# ABC transporters - Zobellella sp. An-6
KEGG pathway zon02010
Organism: Zobellella sp. An-6 (Prokaryotes > Bacteria > other Gammaproteobacteria > Aeromonadales)
Derived from the reference map by orthology, which does not show that the pathway is active here.
Only part of this genome's gene assignments is listed here.
Class: Environmental Information Processing > Membrane transport

[Interactions and regulation (reference wiring, genes placed by orthology)]
* Putrescine is linked to potH (relation type not given).
* D-Methionine is linked to metN (relation type not given).
* Urea is linked to the complex of urtE + urtD + urtC (relation type not given).

[Genes]
* metN (ACT7DK_17720): D-methionine transport system ATP-binding protein [K02071]
* potH (ACT7DK_08100): putrescine transport system permease protein [K11075]
* urtC (ACT7DK_00040): urea transport system permease protein [K11961]
* urtD (ACT7DK_00035): urea transport system ATP-binding protein [K11962]
* urtE (ACT7DK_00030): urea transport system ATP-binding protein [K11963]
